# Metabolic pathways - Chelonia mydas (green sea turtle) (part 2 of 13)
KEGG pathway cmy01100
Organism: Chelonia mydas (green sea turtle) (Eukaryotes > Animals > Reptiles > Testudines)
The steps and any description are KEGG's general ones. This genome's genes are matched to them by orthology.

[N-glycan precursor biosynthesis (module M00055, complete in this genome)]
(15) (Glc)2 (GlcNAc)2 (Man)9 (PP-Dol)1 <=> (Glc)3 (GlcNAc)2 (Man)9 (PP-Dol)1. Dolichyl D-glucosyl phosphate + G10599 <=> Dolichyl phosphate + G00008 (R06264, EC 2.4.1.256). Catalysed by alpha-1,2-glucosyltransferase: 102934644.

[Pentose phosphate pathway (Pentose phosphate cycle) (module M00004, complete in this genome)]
(1) beta-D-Glucose 6-phosphate <=> D-Glucono-1,5-lactone 6-phosphate. beta-D-Glucose 6-phosphate + NADP+ <=> D-Glucono-1,5-lactone 6-phosphate + NADPH + H+ (R02736, EC 1.1.1.363, 1.1.1.49). Catalysed by glucose-6-phosphate 1-dehydrogenase: G6PD (102936779); hexose-6-phosphate dehydrogenase: H6PD (102932628). Alternatively: beta-D-Glucose 6-phosphate + NAD+ <=> D-Glucono-1,5-lactone 6-phosphate + NADH + H+ (R10907, EC 1.1.1.363). Catalysed by glucose-6-phosphate 1-dehydrogenase: G6PD.
(2) D-Glucono-1,5-lactone 6-phosphate <=> 6-Phospho-D-gluconate. D-Glucono-1,5-lactone 6-phosphate + H2O <=> 6-Phospho-D-gluconate (R02035, EC 3.1.1.31). Catalysed by 6-phosphogluconolactonase: PGLS (102942760); hexose-6-phosphate dehydrogenase: H6PD.
(3) 6-Phospho-D-gluconate <=> D-Ribulose 5-phosphate. 6-Phospho-D-gluconate + NADP+ <=> D-Ribulose 5-phosphate + CO2 + NADPH + H+ (R01528, EC 1.1.1.44). Catalysed by 6-phosphogluconate dehydrogenase: PGD (102930318). Alternatively: 6-Phospho-D-gluconate + NAD+ <=> D-Ribulose 5-phosphate + CO2 + NADH + H+ (R10221, EC 1.1.1.343). Catalysed by 6-phosphogluconate dehydrogenase: PGD.
(4) D-Ribulose 5-phosphate <=> D-Xylulose 5-phosphate (R01529, EC 5.1.3.1). Catalysed by ribulose-phosphate 3-epimerase: RPE (102941227).
(5) From the product of step 3: D-Ribulose 5-phosphate <=> D-Ribose 5-phosphate. D-Ribose 5-phosphate <=> D-Ribulose 5-phosphate (R01056, EC 5.3.1.6). Catalysed by ribose 5-phosphate isomerase A: RPIA (102935110).
(6) D-Ribose 5-phosphate + D-Xylulose 5-phosphate <=> Sedoheptulose 7-phosphate + D-Glyceraldehyde 3-phosphate. Sedoheptulose 7-phosphate + D-Glyceraldehyde 3-phosphate <=> D-Ribose 5-phosphate + D-Xylulose 5-phosphate (R01641, EC 2.2.1.1). Catalysed by transketolase: TKT (102934873), 102940714.
(7) Sedoheptulose 7-phosphate + D-Glyceraldehyde 3-phosphate <=> D-Erythrose 4-phosphate + D-Fructose 6-phosphate (R08575, EC 2.2.1.2). Catalysed by transaldolase: TALDO1 (102932209).
(8) D-Erythrose 4-phosphate + D-Xylulose 5-phosphate <=> D-Fructose 6-phosphate + D-Glyceraldehyde 3-phosphate. D-Fructose 6-phosphate + D-Glyceraldehyde 3-phosphate <=> D-Erythrose 4-phosphate + D-Xylulose 5-phosphate (R01067, EC 2.2.1.1). Catalysed by transketolase: TKT, 102940714.
(9) D-Fructose 6-phosphate <=> alpha-D-Glucose 6-phosphate. alpha-D-Glucose 6-phosphate <=> D-Fructose 6-phosphate (R13199, EC 5.3.1.9). Catalysed by glucose-6-phosphate isomerase: GPI (102944823).
(10) alpha-D-Glucose 6-phosphate <=> beta-D-Glucose 6-phosphate (R02739, EC 5.3.1.9). Catalysed by glucose-6-phosphate isomerase: GPI.

[Glycolysis (Embden-Meyerhof pathway), glucose => pyruvate (module M00001, complete in this genome)]
(1) alpha-D-Glucose <=> alpha-D-Glucose 6-phosphate. ATP + alpha-D-Glucose <=> ADP + alpha-D-Glucose 6-phosphate (R01786, EC 2.7.1.1, 2.7.1.2). Catalysed by hexokinase: HK3 (102930728), HKDC1 (102933769), 102934001, HK2 (102942097); glucokinase: GCK (102932759). Alternatively: alpha-D-Glucose + ADP <=> alpha-D-Glucose 6-phosphate + AMP (R09085, EC 2.7.1.147). Catalysed by ADP-dependent glucokinase: ADPGK (102945709).
(2) alpha-D-Glucose 6-phosphate <=> D-Fructose 6-phosphate. Reaction R13199 (GPI), as in step 9 of module M00004.
(3) D-Fructose 6-phosphate <=> D-Fructose 1,6-bisphosphate. ATP + D-Fructose 6-phosphate <=> ADP + D-Fructose 1,6-bisphosphate (R00756, EC 2.7.1.11). Catalysed by 6-phosphofructokinase 1: PFKM (102932732), PFKL (102940798), PFKP (102941241).
(4) D-Fructose 1,6-bisphosphate <=> Glycerone phosphate + D-Glyceraldehyde 3-phosphate (R01068, EC 4.1.2.13). Catalysed by fructose-bisphosphate aldolase, class I: ALDOA (102934151), 102939745, 119566593, ALDOC (122461311).
(5) Glycerone phosphate <=> D-Glyceraldehyde 3-phosphate. D-Glyceraldehyde 3-phosphate <=> Glycerone phosphate (R01015, EC 5.3.1.1). Catalysed by triosephosphate isomerase (TIM): TPI1 (102931266).
(6) D-Glyceraldehyde 3-phosphate <=> 3-Phospho-D-glyceroyl phosphate. D-Glyceraldehyde 3-phosphate + Orthophosphate + NAD+ <=> 3-Phospho-D-glyceroyl phosphate + NADH + H+ (R01061, EC 1.2.1.12). Catalysed by glyceraldehyde 3-phosphate dehydrogenase (phosphorylating): GAPDH (102944676); glyceraldehyde-3-phosphate dehydrogenase (phosphorylating), spermatogenic: 102936466.
(7) 3-Phospho-D-glyceroyl phosphate <=> 3-Phospho-D-glycerate. ATP + 3-Phospho-D-glycerate <=> ADP + 3-Phospho-D-glyceroyl phosphate (R01512, EC 2.7.2.3). Catalysed by phosphoglycerate kinase: PGK1 (102945865).
(8) 3-Phospho-D-glycerate <=> 2-Phospho-D-glycerate. 2-Phospho-D-glycerate <=> 3-Phospho-D-glycerate (R01518, EC 5.4.2.11). Catalysed by 2,3-bisphosphoglycerate-dependent phosphoglycerate mutase: 102935401, PGAM1 (102944104); bisphosphoglycerate/phosphoglycerate mutase: BPGM (102946921).
(9) 2-Phospho-D-glycerate <=> Phosphoenolpyruvate. 2-Phospho-D-glycerate <=> Phosphoenolpyruvate + H2O (R00658, EC 4.2.1.11). Catalysed by enolase 1/2/3: ENO2 (102931716), ENO1 (102943381), ENO3 (102947670); enolase 4: ENO4 (102947294).
(10) Phosphoenolpyruvate <=> Pyruvate. ATP + Pyruvate <=> ADP + Phosphoenolpyruvate (R00200, EC 2.7.1.40). Catalysed by pyruvate kinase: PKM (102941389); pyruvate kinase isozymes R/L: PKLR (102942996).

[O-glycan biosynthesis, mannose type (core M3) (module M00872, complete in this genome)]
(1) Dolichyl phosphate D-mannose + [Protein]-L-serine <=> (Man)1 (Ser/Thr)1. Dolichyl phosphate D-mannose + [Protein]-L-serine <=> Dolichyl phosphate + G13027 (R07620, EC 2.4.1.109). Catalysed by dolichyl-phosphate-mannose-protein mannosyltransferase: POMT1 (102942390), POMT2 (102945073).
(2) (Man)1 (Ser/Thr)1 <=> (GlcNAc)1 (Man)1 (Ser/Thr)1. UDP-N-acetyl-D-glucosamine + G13027 <=> UDP + G13087 (R11407, EC 2.4.1.312). Catalysed by protein O-mannose beta-1,4-N-acetylglucosaminyltransferase: POMGNT2 (102934275).
(3) (GlcNAc)1 (Man)1 (Ser/Thr)1 <=> O-mannose core M3. G13087 + UDP-N-acetyl-D-galactosamine <=> O-mannose core M3 + UDP (R12292, EC 2.4.1.313). Catalysed by beta-1,3-N-acetylgalactosaminyltransferase 2: B3GALNT2 (102938135).
(4) O-mannose core M3 <=> Phospho-core M3. O-mannose core M3 + ATP <=> Phospho-core M3 + ADP (R12293, EC 2.7.1.183). Catalysed by glycoprotein-mannosyl O6-kinase: POMK (102947718).
(5) New starting compound: CTP + D-Ribitol 5-phosphate <=> CDP-ribitol. CTP + D-Ribitol 5-phosphate <=> Diphosphate + CDP-ribitol (R02921, EC 2.7.7.40). Catalysed by D-ribitol-5-phosphate cytidylyltransferase: CRPPA (102938794).
(6) CDP-ribitol + Phospho-core M3 <=> (GalNAc)1 (GlcNAc)1 (Man)1 (Rib-ol)1 (P)2 (Ser/Thr)1. Phospho-core M3 + CDP-ribitol <=> G13093 + CMP (R12294, EC 2.7.8.-). Catalysed by fukutin: FKTN (102938242).
(7) (GalNAc)1 (GlcNAc)1 (Man)1 (Rib-ol)1 (P)2 (Ser/Thr)1 <=> (GalNAc)1 (GlcNAc)1 (Man)1 (Rib-ol)2 (P)3 (Ser/Thr)1. G13093 + CDP-ribitol <=> G13094 + CMP (R12295, EC 2.7.8.-). Catalysed by fukutin-related protein: FKRP (102940475).
(8) (GalNAc)1 (GlcNAc)1 (Man)1 (Rib-ol)2 (P)3 (Ser/Thr)1 <=> (GalNAc)1 (GlcNAc)1 (Man)1 (Rib-ol)2 (Xyl)1 (P)3 (Ser/Thr)1. UDP-D-xylose + G13094 <=> UDP + G13095 (R12244, EC 2.4.2.61). Catalysed by alpha-dystroglycan beta1,4-xylosyltransferase: RXYLT1 (102939667).
(9) (GalNAc)1 (GlcNAc)1 (Man)1 (Rib-ol)2 (Xyl)1 (P)3 (Ser/Thr)1 <=> (GalNAc)1 (GlcA)1 (GlcNAc)1 (Man)1 (Rib-ol)2 (Xyl)1 (P)3 (Ser/Thr)1. G13095 + UDP-D-glucuronate <=> G13096 + UDP (R12296, EC 2.4.1.-). Catalysed by beta-1,4-glucuronyltransferase 1: B4GAT1 (102939993).
(10) (GalNAc)1 (GlcA)1 (GlcNAc)1 (Man)1 (Rib-ol)2 (Xyl)1 (P)3 (Ser/Thr)1 <=> (GalNAc)1 (GlcA)1 (GlcNAc)1 (Man)1 (Rib-ol)2 (Xyl)2 (P)3 (Ser/Thr)1. G13096 + UDP-D-xylose <=> G13097 + UDP (R12297, EC 2.4.2.-). Catalysed by glycosyltransferase-like protein LARGE: LARGE1 (102941568), LARGE2 (102947188).
(11) (GalNAc)1 (GlcA)1 (GlcNAc)1 (Man)1 (Rib-ol)2 (Xyl)2 (P)3 (Ser/Thr)1 <=> (GalNAc)1 (GlcA)2 (GlcNAc)1 (Man)1 (Rib-ol)2 (Xyl)2 (P)3 (Ser/Thr)1. G13097 + UDP-D-glucuronate <=> G13098 + UDP (R12298, EC 2.4.1.-). Catalysed by glycosyltransferase-like protein LARGE: LARGE1, LARGE2.

[De novo purine biosynthesis, PRPP + glutamine => IMP (module M00048, complete in this genome)]
(1) 5-Phospho-alpha-D-ribose 1-diphosphate + L-Glutamine <=> 5-Phosphoribosylamine. 5-Phosphoribosylamine + Diphosphate + L-Glutamate <=> L-Glutamine + 5-Phospho-alpha-D-ribose 1-diphosphate + H2O (R01072, EC 2.4.2.14). Catalysed by amidophosphoribosyltransferase: PPAT (102942205).
(2) 5-Phosphoribosylamine <=> 5'-Phosphoribosylglycinamide. ATP + 5-Phosphoribosylamine + Glycine <=> ADP + Orthophosphate + 5'-Phosphoribosylglycinamide (R04144, EC 6.3.4.13). Catalysed by phosphoribosylamine--glycine ligase / phosphoribosylglycinamide formyltransferase / phosphoribosylformylglycinamidine cyclo-ligase: 102929919, GART (102946476).
(3) 5'-Phosphoribosylglycinamide <=> 5'-Phosphoribosyl-N-formylglycinamide. 10-Formyltetrahydrofolate + 5'-Phosphoribosylglycinamide <=> Tetrahydrofolate + 5'-Phosphoribosyl-N-formylglycinamide (R04325, EC 2.1.2.2). Catalysed by phosphoribosylamine--glycine ligase / phosphoribosylglycinamide formyltransferase / phosphoribosylformylglycinamidine cyclo-ligase: 102929919, GART.
(4) 5'-Phosphoribosyl-N-formylglycinamide <=> 2-(Formamido)-N1-(5'-phosphoribosyl)acetamidine. ATP + 5'-Phosphoribosyl-N-formylglycinamide + L-Glutamine + H2O <=> ADP + Orthophosphate + 2-(Formamido)-N1-(5'-phosphoribosyl)acetamidine + L-Glutamate (R04463, EC 6.3.5.3). Catalysed by phosphoribosylformylglycinamidine synthase: PFAS (114018942), 119565026.
(5) 2-(Formamido)-N1-(5'-phosphoribosyl)acetamidine <=> Aminoimidazole ribotide. ATP + 2-(Formamido)-N1-(5'-phosphoribosyl)acetamidine <=> ADP + Orthophosphate + Aminoimidazole ribotide (R04208, EC 6.3.3.1). Catalysed by phosphoribosylamine--glycine ligase / phosphoribosylglycinamide formyltransferase / phosphoribosylformylglycinamidine cyclo-ligase: 102929919, GART.
(6) Aminoimidazole ribotide <=> 5-Carboxyamino-1-(5-phospho-D-ribosyl)imidazole. Reaction R07404. No gene is listed for this step.
(7) 5-Carboxyamino-1-(5-phospho-D-ribosyl)imidazole <=> 1-(5-Phospho-D-ribosyl)-5-amino-4-imidazolecarboxylate. Reaction R07405. No gene is listed for this step.
- Alternative to steps 6-7: Aminoimidazole ribotide <=> 1-(5-Phospho-D-ribosyl)-5-amino-4-imidazolecarboxylate. 1-(5-Phospho-D-ribosyl)-5-amino-4-imidazolecarboxylate <=> Aminoimidazole ribotide + CO2 (R04209, EC 4.1.1.21). Catalysed by phosphoribosylaminoimidazole carboxylase / phosphoribosylaminoimidazole-succinocarboxamide synthase: PAICS (102937687).
(8) 1-(5-Phospho-D-ribosyl)-5-amino-4-imidazolecarboxylate <=> 1-(5'-Phosphoribosyl)-5-amino-4-(N-succinocarboxamide)-imidazole. ATP + 1-(5-Phospho-D-ribosyl)-5-amino-4-imidazolecarboxylate + L-Aspartate <=> ADP + Orthophosphate + 1-(5'-Phosphoribosyl)-5-amino-4-(N-succinocarboxamide)-imidazole (R04591, EC 6.3.2.6). Catalysed by phosphoribosylaminoimidazole carboxylase / phosphoribosylaminoimidazole-succinocarboxamide synthase: PAICS.
(9) 1-(5'-Phosphoribosyl)-5-amino-4-(N-succinocarboxamide)-imidazole <=> 1-(5'-Phosphoribosyl)-5-amino-4-imidazolecarboxamide. 1-(5'-Phosphoribosyl)-5-amino-4-(N-succinocarboxamide)-imidazole <=> Fumarate + 1-(5'-Phosphoribosyl)-5-amino-4-imidazolecarboxamide (R04559, EC 4.3.2.2). Catalysed by adenylosuccinate lyase: ADSL (102930689).
(10) 1-(5'-Phosphoribosyl)-5-amino-4-imidazolecarboxamide <=> 1-(5'-Phosphoribosyl)-5-formamido-4-imidazolecarboxamide. 10-Formyltetrahydrofolate + 1-(5'-Phosphoribosyl)-5-amino-4-imidazolecarboxamide <=> Tetrahydrofolate + 1-(5'-Phosphoribosyl)-5-formamido-4-imidazolecarboxamide (R04560, EC 2.1.2.3). Catalysed by phosphoribosylaminoimidazolecarboxamide formyltransferase / IMP cyclohydrolase: ATIC (102932397).
(11) 1-(5'-Phosphoribosyl)-5-formamido-4-imidazolecarboxamide <=> IMP. IMP + H2O <=> 1-(5'-Phosphoribosyl)-5-formamido-4-imidazolecarboxamide (R01127, EC 3.5.4.10). Catalysed by phosphoribosylaminoimidazolecarboxamide formyltransferase / IMP cyclohydrolase: ATIC.

[Lysine degradation, lysine => saccharopine => acetoacetyl-CoA (module M00032, complete in this genome)]
(1) L-Lysine <=> N6-(L-1,3-Dicarboxypropyl)-L-lysine. N6-(L-1,3-Dicarboxypropyl)-L-lysine + NADP+ + H2O <=> L-Lysine + 2-Oxoglutarate + NADPH + H+ (R00716, EC 1.5.1.8). Catalysed by alpha-aminoadipic semialdehyde synthase: AASS (102948389).
(2) N6-(L-1,3-Dicarboxypropyl)-L-lysine <=> L-2-Aminoadipate 6-semialdehyde. N6-(L-1,3-Dicarboxypropyl)-L-lysine + NAD+ + H2O <=> L-Glutamate + L-2-Aminoadipate 6-semialdehyde + NADH + H+ (R02313, EC 1.5.1.9). Catalysed by alpha-aminoadipic semialdehyde synthase: AASS.
(3) L-2-Aminoadipate 6-semialdehyde <=> L-2-Aminoadipate. L-2-Aminoadipate 6-semialdehyde + NAD+ + H2O <=> L-2-Aminoadipate + NADH + H+ (R03102, EC 1.2.1.31). Catalysed by aldehyde dehydrogenase family 7 member A1: ALDH7A1 (102940167). Alternatively: L-2-Aminoadipate 6-semialdehyde + NADP+ + H2O <=> L-2-Aminoadipate + NADPH + H+ (R03103, EC 1.2.1.31). Catalysed by aldehyde dehydrogenase family 7 member A1: ALDH7A1.
(4) L-2-Aminoadipate <=> 2-Oxoadipate. L-2-Aminoadipate + 2-Oxoglutarate <=> 2-Oxoadipate + L-Glutamate (R01939, EC 2.6.1.39). Catalysed by kynurenine/2-aminoadipate aminotransferase: 102933210, 102933584.
(5) 2-Oxoadipate + Enzyme N6-(lipoyl)lysine => [Dihydrolipoyllysine-residue succinyltransferase] S-glutaryldihydrolipoyllysine. 2-Oxoadipate + Enzyme N6-(lipoyl)lysine <=> [Dihydrolipoyllysine-residue succinyltransferase] S-glutaryldihydrolipoyllysine + CO2 (R01940, EC 1.2.4.-). Catalysed by 2-oxoadipate dehydrogenase E1 component: DHTKD1 (102945253). Alternatively: 2-Oxoadipate + Thiamin diphosphate <=> 4-Carboxy-1-hydroxybutyryl-ThPP + CO2 (R13166, EC 1.2.4.-). Catalysed by 2-oxoadipate dehydrogenase E1 component: DHTKD1. Then: 4-Carboxy-1-hydroxybutyryl-ThPP + Enzyme N6-(lipoyl)lysine <=> [Dihydrolipoyllysine-residue succinyltransferase] S-glutaryldihydrolipoyllysine + Thiamin diphosphate (R13167, EC 1.2.4.-). Catalysed by 2-oxoadipate dehydrogenase E1 component: DHTKD1.
(6) [Dihydrolipoyllysine-residue succinyltransferase] S-glutaryldihydrolipoyllysine => Glutaryl-CoA. Glutaryl-CoA + Enzyme N6-(dihydrolipoyl)lysine <=> CoA + [Dihydrolipoyllysine-residue succinyltransferase] S-glutaryldihydrolipoyllysine (R02571, EC 2.3.1.61). Catalysed by 2-oxoglutarate dehydrogenase E2 component (dihydrolipoamide succinyltransferase): DLST (102942024).
- Alternative to steps 5-6: 2-Oxoadipate <=> Glutaryl-CoA. 2-Oxoadipate + CoA + NAD+ <=> Glutaryl-CoA + CO2 + NADH + H+ (R01933, EC 1.2.1.-). Catalysed by dihydrolipoyl dehydrogenase: DLD (102929843); 2-oxoglutarate dehydrogenase E2 component (dihydrolipoamide succinyltransferase): DLST; 2-oxoadipate dehydrogenase E1 component: DHTKD1.
(7) New starting compound: Enzyme N6-(dihydrolipoyl)lysine <=> Enzyme N6-(lipoyl)lysine. Enzyme N6-(dihydrolipoyl)lysine + NAD+ <=> Enzyme N6-(lipoyl)lysine + NADH + H+ (R07618, EC 1.8.1.4). Catalysed by dihydrolipoyl dehydrogenase: DLD.
(8) From the product of step 6: Glutaryl-CoA <=> Crotonoyl-CoA. Glutaryl-CoA + Electron-transferring flavoprotein <=> Crotonoyl-CoA + Reduced electron-transferring flavoprotein + CO2 (R02488, EC 1.3.8.6). Catalysed by glutaryl-CoA dehydrogenase: GCDH (102937334).
(9) Crotonoyl-CoA <=> (S)-3-Hydroxybutanoyl-CoA. Reaction R03026 (ECHS1, EHHADH, HADHA), as in step 26 of module M00087.
(10) (S)-3-Hydroxybutanoyl-CoA <=> Acetoacetyl-CoA. Reaction R01975 (HADH, EHHADH), as in step 27 of module M00087.

[Methionine salvage pathway (module M00034, complete in this genome)]
(1) L-Methionine <=> S-Adenosyl-L-methionine. Orthophosphate + Diphosphate + S-Adenosyl-L-methionine <=> ATP + L-Methionine + H2O (R00177, EC 2.5.1.6). Catalysed by S-adenosylmethionine synthetase: MAT2B (102933463), MAT1A (102939388), MAT2A (102947788).
(2) S-Adenosyl-L-methionine <=> S-Adenosylmethioninamine. S-Adenosyl-L-methionine + H+ <=> S-Adenosylmethioninamine + CO2 (R00178, EC 4.1.1.50). Catalysed by S-adenosylmethionine decarboxylase: AMD1 (102934544).
(3) S-Adenosylmethioninamine <=> 5'-Methylthioadenosine. S-Adenosylmethioninamine + Putrescine <=> 5'-Methylthioadenosine + Spermidine (R01920, EC 2.5.1.16). Catalysed by spermidine synthase: SRM (102948099).
(4) 5'-Methylthioadenosine <=> 5-Methylthio-D-ribose. Reaction R01401. No gene is listed for this step.
(5) 5-Methylthio-D-ribose <=> S-Methyl-5-thio-D-ribose 1-phosphate. Reaction R04143. No gene is listed for this step.
- Alternative to steps 4-5: 5'-Methylthioadenosine <=> S-Methyl-5-thio-D-ribose 1-phosphate. 5'-Methylthioadenosine + Orthophosphate <=> Adenine + S-Methyl-5-thio-D-ribose 1-phosphate (R01402, EC 2.4.2.28). Catalysed by 5'-methylthioadenosine phosphorylase: MTAP (102937518); purine-nucleoside/S-methyl-5'-thioadenosine phosphorylase / adenosine deaminase: LACC1 (102929324).
(6) S-Methyl-5-thio-D-ribose 1-phosphate <=> S-Methyl-5-thio-D-ribulose 1-phosphate (R04420, EC 5.3.1.23). Catalysed by methylthioribose-1-phosphate isomerase: MRI1 (102940686).
(7) S-Methyl-5-thio-D-ribulose 1-phosphate <=> 2,3-Diketo-5-methylthiopentyl-1-phosphate. S-Methyl-5-thio-D-ribulose 1-phosphate <=> 2,3-Diketo-5-methylthiopentyl-1-phosphate + H2O (R07392, EC 4.2.1.109). Catalysed by methylthioribulose-1-phosphate dehydratase: APIP (102938868).
(8) 2,3-Diketo-5-methylthiopentyl-1-phosphate <=> 2-Hydroxy-3-keto-5-methylthiopentenyl-1-phosphate. Reaction R07393. No gene is listed for this step.
(9) 2-Hydroxy-3-keto-5-methylthiopentenyl-1-phosphate <=> 1,2-Dihydroxy-5-(methylthio)pent-1-en-3-one. Reaction R07394. No gene is listed for this step.
- Alternative to steps 8-9: 2,3-Diketo-5-methylthiopentyl-1-phosphate <=> 1,2-Dihydroxy-5-(methylthio)pent-1-en-3-one. 2,3-Diketo-5-methylthiopentyl-1-phosphate + H2O <=> 1,2-Dihydroxy-5-(methylthio)pent-1-en-3-one + Orthophosphate (R07395, EC 3.1.3.77). Catalysed by enolase-phosphatase E1: ENOPH1 (102941800).
(10) 1,2-Dihydroxy-5-(methylthio)pent-1-en-3-one <=> 4-Methylthio-2-oxobutanoic acid. 1,2-Dihydroxy-5-(methylthio)pent-1-en-3-one + Oxygen <=> 4-Methylthio-2-oxobutanoic acid + Formate (R07364, EC 1.13.11.54). Catalysed by 1,2-dihydroxy-3-keto-5-methylthiopentene dioxygenase: ADI1 (102939421).
(11) 4-Methylthio-2-oxobutanoic acid <=> L-Methionine. 4-Methylthio-2-oxobutanoic acid + L-Glutamate <=> L-Methionine + 2-Oxoglutarate (R07396, EC 2.6.1.5). Catalysed by tyrosine aminotransferase: TAT (102947455).

[Leucine degradation, leucine => acetoacetate + acetyl-CoA (module M00036, complete in this genome)]
(1) L-Leucine <=> 4-Methyl-2-oxopentanoate. L-Leucine + 2-Oxoglutarate <=> 4-Methyl-2-oxopentanoate + L-Glutamate (R01090, EC 2.6.1.42). Catalysed by branched-chain amino acid aminotransferase: BCAT1 (102938368), BCAT2 (119564949).
(2) 4-Methyl-2-oxopentanoate + Enzyme N6-(lipoyl)lysine => [Dihydrolipoyllysine-residue (2-methylpropanoyl)transferase] S-(3-methylbutanoyl)dihydrolipoyllysine. 4-Methyl-2-oxopentanoate + Thiamin diphosphate <=> 3-Methyl-1-hydroxybutyl-ThPP + CO2 (R07601, EC 1.2.4.4). Catalysed by 2-oxoisovalerate dehydrogenase E1 component subunit alpha: BCKDHA (102933976); 2-oxoisovalerate dehydrogenase E1 component subunit beta: BCKDHB (102938690). Then: 3-Methyl-1-hydroxybutyl-ThPP + Enzyme N6-(lipoyl)lysine <=> [Dihydrolipoyllysine-residue (2-methylpropanoyl)transferase] S-(3-methylbutanoyl)dihydrolipoyllysine + Thiamin diphosphate (R07602, EC 1.2.4.4). Catalysed by 2-oxoisovalerate dehydrogenase E1 component subunit alpha: BCKDHA; 2-oxoisovalerate dehydrogenase E1 component subunit beta: BCKDHB.
(3) [Dihydrolipoyllysine-residue (2-methylpropanoyl)transferase] S-(3-methylbutanoyl)dihydrolipoyllysine <=> 3-Methylbutanoyl-CoA + Enzyme N6-(dihydrolipoyl)lysine. 3-Methylbutanoyl-CoA + Enzyme N6-(dihydrolipoyl)lysine <=> CoA + [Dihydrolipoyllysine-residue (2-methylpropanoyl)transferase] S-(3-methylbutanoyl)dihydrolipoyllysine (R04097, EC 2.3.1.168). Catalysed by 2-oxoisovalerate dehydrogenase E2 component (dihydrolipoyl transacylase): DBT (102930136).
(4) Enzyme N6-(dihydrolipoyl)lysine <=> Enzyme N6-(lipoyl)lysine. Reaction R07618 (DLD), as in step 7 of module M00032.
(5) From the product of step 3: 3-Methylbutanoyl-CoA <=> 3-Methylcrotonyl-CoA. 3-Methylbutanoyl-CoA + FAD <=> 3-Methylcrotonyl-CoA + FADH2 (R04095, EC 1.3.8.4, 1.3.8.7). Catalysed by acyl-CoA dehydrogenase: ACADM; isovaleryl-CoA dehydrogenase: IVD (102931943).
(6) 3-Methylcrotonyl-CoA <=> 3-Methylglutaconyl-CoA. ATP + 3-Methylcrotonyl-CoA + HCO3- <=> ADP + Orthophosphate + 3-Methylglutaconyl-CoA (R04138, EC 6.4.1.4). Catalysed by 3-methylcrotonyl-CoA carboxylase alpha subunit: MCCC1 (102930171); 3-methylcrotonyl-CoA carboxylase beta subunit: 102929332, MCCC2 (102941556).
(7) 3-Methylglutaconyl-CoA <=> (S)-3-Hydroxy-3-methylglutaryl-CoA. (S)-3-Hydroxy-3-methylglutaryl-CoA <=> 3-Methylglutaconyl-CoA + H2O (R02085, EC 4.2.1.18). Catalysed by methylglutaconyl-CoA hydratase: AUH (102940153).
(8) (S)-3-Hydroxy-3-methylglutaryl-CoA <=> Acetoacetate. (S)-3-Hydroxy-3-methylglutaryl-CoA <=> Acetyl-CoA + Acetoacetate (R01360, EC 4.1.3.4). Catalysed by hydroxymethylglutaryl-CoA lyase: HMGCL (102930378), HMGCLL1 (102935575).

[Gluconeogenesis, oxaloacetate => fructose-6P (module M00003, complete in this genome)]
(1) Oxaloacetate <=> Phosphoenolpyruvate. GTP + Oxaloacetate <=> GDP + Phosphoenolpyruvate + CO2 (R00431, EC 4.1.1.32). Catalysed by phosphoenolpyruvate carboxykinase (GTP): PCK1 (102934020), PCK2 (102943510). Alternatively: ITP + Oxaloacetate <=> IDP + Phosphoenolpyruvate + CO2 (R00726, EC 4.1.1.32). Catalysed by phosphoenolpyruvate carboxykinase (GTP): PCK1, PCK2.
(2) Phosphoenolpyruvate <=> 2-Phospho-D-glycerate. Reaction R00658 (ENO2, ENO1, ENO3, ENO4), as in step 9 of module M00001.
(3) 2-Phospho-D-glycerate <=> 3-Phospho-D-glycerate. Reaction R01518 (102935401, PGAM1, BPGM), as in step 8 of module M00001.
(4) 3-Phospho-D-glycerate <=> 3-Phospho-D-glyceroyl phosphate. Reaction R01512 (PGK1), as in step 7 of module M00001.
(5) 3-Phospho-D-glyceroyl phosphate <=> D-Glyceraldehyde 3-phosphate. Reaction R01061 (GAPDH, 102936466), as in step 6 of module M00001.
(6) D-Glyceraldehyde 3-phosphate <=> Glycerone phosphate. Reaction R01015 (TPI1), as in step 5 of module M00001.
(7) Glycerone phosphate + D-Glyceraldehyde 3-phosphate <=> D-Fructose 1,6-bisphosphate. Reaction R01068 (ALDOA, 102939745, 119566593, ALDOC), as in step 4 of module M00001.
(8) D-Fructose 1,6-bisphosphate <=> D-Fructose 6-phosphate. D-Fructose 1,6-bisphosphate + H2O <=> D-Fructose 6-phosphate + Orthophosphate (R00762, EC 3.1.3.11). Catalysed by fructose-1,6-bisphosphatase I: 102934321, FBP1 (102936795).

[Glucuronate pathway (uronate pathway) (module M00014, complete in this genome)]
(1) UDP-glucose <=> UDP-glucuronate. UDP-glucose + H2O + 2 NAD+ <=> UDP-glucuronate + 2 NADH + 2 H+ (R00286, EC 1.1.1.22). Catalysed by UDPglucose 6-dehydrogenase: UGDH (102938999).
(2) UDP-glucuronate <=> beta-D-Glucuronoside. UDP-glucuronate + ROH <=> UDP + beta-D-Glucuronoside (R01383, EC 2.4.1.17). Catalysed by glucuronosyltransferase: 102936292, 102944299, 122462291.
(3) beta-D-Glucuronoside <=> D-Glucuronate. H2O + beta-D-Glucuronoside <=> D-Glucuronate + Alcohol (R01478, EC 3.2.1.31). Catalysed by beta-glucuronidase: GUSB (102932111); klotho: KL (102944632).
(4) D-Glucuronate <=> L-Gulonate. L-Gulonate + NADP+ <=> D-Glucuronate + NADPH + H+ (R01481, EC 1.1.1.2). Catalysed by alcohol dehydrogenase (NADP+): AKR1A1 (102932885).
(5) L-Gulonate <=> 3-Dehydro-L-gulonate. L-Gulonate + NAD+ <=> 3-Dehydro-L-gulonate + NADH + H+ (R02640, EC 1.1.1.45). Catalysed by L-gulonate 3-dehydrogenase: CRYL1 (102935894).
(6) 3-Dehydro-L-gulonate <=> L-Xylulose. 3-Dehydro-L-gulonate <=> L-Xylulose + CO2 (R01905, EC 4.1.1.34). Catalysed by dehydro-L-gulonate decarboxylase: BKGD (102929852).
(7) L-Xylulose <=> Xylitol. Xylitol + NADP+ <=> L-Xylulose + NADPH + H+ (R01904, EC 1.1.1.10). Catalysed by L-xylulose reductase: DCXR (102938850).
(8) Xylitol <=> D-Xylulose. Xylitol + NAD+ <=> D-Xylulose + NADH + H+ (R01896, EC 1.1.1.14). Catalysed by L-iditol 2-dehydrogenase: SORD (102933153).
(9) D-Xylulose <=> D-Xylulose 5-phosphate. ATP + D-Xylulose <=> ADP + D-Xylulose 5-phosphate (R01639, EC 2.7.1.17). Catalysed by xylulokinase: XYLB (102930709).

[N-glycan biosynthesis, complex type (module M00075, complete in this genome)]
(1) (GlcNAc)3 (Man)5 (Asn)1 <=> (GlcNAc)3 (Man)3 (Asn)1. G00013 + 2 H2O <=> G00014 + 2 alpha-D-Mannose (R05984, EC 3.2.1.114). Catalysed by alpha-mannosidase II: MAN2A2 (102941559), MAN2A1 (102944199).
(2) (GlcNAc)3 (Man)3 (Asn)1 <=> (GlcNAc)4 (Man)3 (Asn)1. UDP-N-acetyl-D-glucosamine + G00014 <=> UDP + G00015 (R05985, EC 2.4.1.143). Catalysed by alpha-1,6-mannosyl-glycoprotein beta-1,2-N-acetylglucosaminyltransferase: MGAT2 (102939955).
(3) (GlcNAc)4 (Man)3 (Asn)1 <=> (GlcNAc)5 (Man)3 (Asn)1. UDP-N-acetyl-D-glucosamine + G00015 <=> UDP + G00019 (R05986, EC 2.4.1.144). Catalysed by beta-1,4-mannosyl-glycoprotein beta-1,4-N-acetylglucosaminyltransferase: MGAT3 (102941302).
(4) From the product of step 2: (GlcNAc)4 (Man)3 (Asn)1 <=> (GlcNAc)5 (Man)3 (Asn)1. UDP-N-acetyl-D-glucosamine + G00015 <=> UDP + G00020 (R05987, EC 2.4.1.145). Catalysed by alpha-1,3-mannosylglycoprotein beta-1,4-N-acetylglucosaminyltransferase A/B: MGAT4D (102942087), MGAT4A (102942554), MGAT4B (102943968).
(5) (GlcNAc)5 (Man)3 (Asn)1 <=> (GlcNAc)6 (Man)3 (Asn)1. UDP-N-acetyl-D-glucosamine + G00020 <=> UDP + G00021 (R05991, EC 2.4.1.155). Catalysed by alpha-1,3(6)-mannosylglycoprotein beta-1,6-N-acetyl-glucosaminyltransferase: MGAT5 (102946323); mannosyl alpha-1,6-glycoprotein beta-1,6-N-acetyl-glucosaminyltransferase, isozyme B: MGAT5B (102937846).
(6) (GlcNAc)6 (Man)3 (Asn)1 <=> (GlcNAc)7 (Man)3 (Asn)1. UDP-N-acetyl-D-glucosamine + G00021 <=> UDP + G00022 (R05992, EC 2.4.1.201). Catalysed by alpha-1,3-mannosylglycoprotein beta-1,4-N-acetylglucosaminyltransferase C: 102934016, 102938060, MGAT4C (102941733).
(7) From the product of step 2: (GlcNAc)4 (Man)3 (Asn)1 <=> Core fucose. GDP-L-fucose + G00015 <=> GDP + Core fucose (R05988, EC 2.4.1.68). Catalysed by glycoprotein 6-alpha-L-fucosyltransferase: FUT8 (102936338).
(8) Core fucose <=> (Gal)2 (GlcNAc)4 (LFuc)1 (Man)3 (Asn)1. 2 UDP-D-galactose + Core fucose <=> 2 UDP + G00017 (R05989, EC 2.4.1.38). Catalysed by beta-1,4-galactosyltransferase 1: B4GALT1 (102942662); beta-1,4-galactosyltransferase 2: B4GALT2 (102941864); beta-1,4-galactosyltransferase 3: 102937186, B4GALT3 (102937222).
(9) (Gal)2 (GlcNAc)4 (LFuc)1 (Man)3 (Asn)1 <=> DS 3. 2 CMP-N-acetylneuraminate + G00017 <=> 2 CMP + DS 3 (R05990, EC 2.4.3.1). Catalysed by beta-galactoside alpha-2,6-sialyltransferase (sialyltransferase 1): ST6GAL1 (102941507).

[Adenine ribonucleotide degradation, AMP => Urate (module M00958, complete in this genome)]
(1) AMP <=> IMP. AMP + H2O <=> IMP + Ammonia (R00181, EC 3.5.4.6). Catalysed by AMP deaminase: AMPD2 (102931557), AMPD1 (102938472), AMPD3 (102942590).
(2) IMP <=> Inosine. IMP + H2O <=> Inosine + Orthophosphate (R01126, EC 3.1.3.5). Catalysed by 5'-nucleotidase: NT5C1A (102930229), NT5C (102940397), NT5C2 (102942298), NT5M (102945731), 102947650, 102947995, 102948236; 5'-nucleotidase: NT5E (102942353).
(3) From the substrate of step 1: AMP <=> Adenosine. AMP + H2O <=> Adenosine + Orthophosphate (R00183, EC 3.1.3.5). Catalysed by 5'-nucleotidase: NT5C1A, NT5C, NT5C2, NT5M, 102947650, 102947995, 102948236; 5'-nucleotidase: NT5E.
(4) Adenosine <=> Inosine. Adenosine + H2O <=> Inosine + Ammonia (R01560, EC 3.5.4.4). Catalysed by adenosine deaminase: 102930882, 102931106; purine-nucleoside/S-methyl-5'-thioadenosine phosphorylase / adenosine deaminase: LACC1; adenosine deaminase CECR1: ADA2 (102940785).
(5) Inosine <=> Hypoxanthine. Inosine + Orthophosphate <=> Hypoxanthine + alpha-D-Ribose 1-phosphate (R01863, EC 2.4.2.1). Catalysed by purine-nucleoside phosphorylase: PNP (102941452); purine-nucleoside/S-methyl-5'-thioadenosine phosphorylase / adenosine deaminase: LACC1.
(6) Hypoxanthine <=> Xanthine. Hypoxanthine + NAD+ + H2O <=> Xanthine + NADH + H+ (R01768, EC 1.17.1.4). Catalysed by xanthine dehydrogenase/oxidase: XDH (102945230). Alternatively: Hypoxanthine + Oxygen + H2O <=> Xanthine + Hydrogen peroxide (R01769, EC 1.17.3.2). Catalysed by xanthine dehydrogenase/oxidase: XDH.
(7) Xanthine <=> Urate. Xanthine + NAD+ + H2O <=> Urate + NADH + H+ (R02103, EC 1.17.1.4). Catalysed by xanthine dehydrogenase/oxidase: XDH. Alternatively: Xanthine + H2O + Oxygen <=> Urate + Hydrogen peroxide (R02107, EC 1.17.3.2). Catalysed by xanthine dehydrogenase/oxidase: XDH.

[Deoxyribonucleotide biosynthesis, ADP/GDP/CDP/UDP => dATP/dGTP/dCTP/dUTP (module M00053, complete in this genome)]
(1) ADP <=> dADP. dADP + Thioredoxin disulfide + H2O <=> Thioredoxin + ADP (R02017, EC 1.17.4.1). Catalysed by ribonucleoside-diphosphate reductase subunit M1: RRM1 (102936455); ribonucleoside-diphosphate reductase subunit M2: RRM2 (102929591), RRM2B (102938774).
(2) dADP <=> dATP. ATP + dADP <=> ADP + dATP (R01137, EC 2.7.4.6). Catalysed by nucleoside-diphosphate kinase: NME4 (102929597), 102930643, 102931021, NME6 (102938564), NME3 (102942362), NME7 (102947900); adenylate/nucleoside-diphosphate kinase: AK9 (102944060).
(3) New starting compound: GDP <=> dGDP. dGDP + Thioredoxin disulfide + H2O <=> GDP + Thioredoxin (R02019, EC 1.17.4.1). Catalysed by ribonucleoside-diphosphate reductase subunit M1: RRM1; ribonucleoside-diphosphate reductase subunit M2: RRM2, RRM2B.
(4) dGDP <=> dGTP. ATP + dGDP <=> ADP + dGTP (R01857, EC 2.7.4.6). Catalysed by nucleoside-diphosphate kinase: NME4, 102930643, 102931021, NME6, NME3, NME7; adenylate/nucleoside-diphosphate kinase: AK9.
(5) New starting compound: CDP <=> dCDP. dCDP + Thioredoxin disulfide + H2O <=> Thioredoxin + CDP (R02024, EC 1.17.4.1). Catalysed by ribonucleoside-diphosphate reductase subunit M1: RRM1; ribonucleoside-diphosphate reductase subunit M2: RRM2, RRM2B.
(6) dCDP <=> dCTP. ATP + dCDP <=> ADP + dCTP (R02326, EC 2.7.4.6). Catalysed by nucleoside-diphosphate kinase: NME4, 102930643, 102931021, NME6, NME3, NME7; adenylate/nucleoside-diphosphate kinase: AK9.
(7) New starting compound: UDP <=> dUDP. dUDP + Thioredoxin disulfide + H2O <=> Thioredoxin + UDP (R02018, EC 1.17.4.1). Catalysed by ribonucleoside-diphosphate reductase subunit M1: RRM1; ribonucleoside-diphosphate reductase subunit M2: RRM2, RRM2B.
(8) dUDP <=> dUTP. ATP + dUDP <=> ADP + dUTP (R02331, EC 2.7.4.6). Catalysed by nucleoside-diphosphate kinase: NME4, 102930643, 102931021, NME6, NME3, NME7; adenylate/nucleoside-diphosphate kinase: AK9.

[Citrate cycle, first carbon oxidation, oxaloacetate => 2-oxoglutarate (module M00010, complete in this genome)]
(1) Oxaloacetate + Acetyl-CoA <=> Citrate. Citrate + CoA <=> Acetyl-CoA + H2O + Oxaloacetate (R00351, EC 2.3.3.1). Catalysed by citrate synthase: CS (102946342).
(2) Citrate <=> Isocitrate. Citrate <=> cis-Aconitate + H2O (R01325, EC 4.2.1.3). Catalysed by aconitate hydratase: ACO1 (102936294), ACO2 (102945765). Then: Isocitrate <=> cis-Aconitate + H2O (R01900, EC 4.2.1.3). Catalysed by aconitate hydratase: ACO1, ACO2. Alternatively: Citrate <=> Isocitrate (R01324, EC 4.2.1.3). Catalysed by aconitate hydratase: ACO1, ACO2.
